One subsystem of AGORA2 Kytococcus sedentarius DSM 20547, a genome-scale metabolic model of Kytococcus sedentarius DSM 20547, version 2.01: 28 reactions and 32 genes.
Reactions are grouped by the subsystem they have in other AGORA2 strains.

1. alcohol dehydrogenase (ethanol), EC 1.1.1.1, 1.1.1.71
   Ethanol + Nicotinamide adenine dinucleotide <-> Acetaldehyde + proton + Nicotinamide adenine dinucleotide - reduced  (cytoplasm)
   Genes: g.1725.peg.1337 or g.1725.peg.1394 or g.1725.peg.2428 or g.1725.peg.1337 or g.1725.peg.1394 or g.1725.peg.2428

2. Aldehyde Dehydrogenase (Acetaldehyde, NAD), EC 1.2.1.3, 1.2.1.5
   Acetaldehyde + Water + Nicotinamide adenine dinucleotide -> Acetate + 2 proton + Nicotinamide adenine dinucleotide - reduced  (cytoplasm)
   Genes: g.1725.peg.997 or g.1725.peg.2292 or g.1725.peg.1187

3. Acetyl Coenzyme A Synthetase, EC 6.2.1.1
   Acetate + ATP + Coenzyme A -> Acetyl-CoA + AMP + Diphosphate  (cytoplasm)
   Genes: g.1725.peg.929 or g.1725.peg.617

4. pyruvate dehydrogenase (dihydrolipoamide) reversible, EC 2.3.1.12
   S-Acetyldihydrolipoamide + Coenzyme A <-> Acetyl-CoA + dihydrolipoamide  (cytoplasm)
   Genes: g.1725.peg.1724

5. pyruvate dehydrogenase (dihydrolipoamide dehydrogenase), EC 1.8.1.4
   dihydrolipoamide + Nicotinamide adenine dinucleotide -> proton + lipoamide + Nicotinamide adenine dinucleotide - reduced  (cytoplasm)
   Genes: g.1725.peg.867 or g.1725.peg.2041 or g.1725.peg.2519

6. Enolase, EC 4.2.1.11
   D-Glycerate 2-phosphate <-> Water + Phosphoenolpyruvate  (cytoplasm)
   Genes: 478801.5.659_3.peg

7. Pyruvate Kinase, EC 2.7.1.40
   ADP + proton + Phosphoenolpyruvate -> ATP + Pyruvate  (cytoplasm)
   Genes: 478801.5.1231_36.peg

8. L-Lactate Dehydrogenase, EC 1.1.1.27
   L-lactate + Nicotinamide adenine dinucleotide <-> proton + Nicotinamide adenine dinucleotide - reduced + Pyruvate  (cytoplasm)
   Genes: g.1725.peg.1328 or g.1725.peg.1328

9. Pyruvate,phosphate dikinase., EC 2.7.9.1
   ATP + hydrogenphosphate + Pyruvate -> AMP + proton + Phosphoenolpyruvate + Diphosphate  (cytoplasm)
   Genes: g.1725.peg.235

10. phosphoenolpyruvate synthase, EC 2.7.9.2
   ATP + Water + Pyruvate -> AMP + 2 proton + Phosphoenolpyruvate + hydrogenphosphate  (cytoplasm)
   Genes: g.1725.peg.1203

11. glucose-1-phosphate adenylyltransferase, EC 2.7.7.27
   ATP + D-Glucose 1-phosphate + proton -> ADP alpha-D-glucoside(2-) + Diphosphate  (cytoplasm)
   Genes: unknown gene and g.1725.peg.828

12. Polyphosphate glucokinase (EC 2.7.1.63)
   D-glucose + triphosphate(5-) -> D-Glucose 6-phosphate + proton + Diphosphate  (cytoplasm)
   Genes: 478801.4.peg.796

13. alpha-D-Glucose 6-phosphate ketol-isomerase, EC 5.3.1.9
   D-Glucose 6-phosphate <-> beta-D-glucose 6-phosphate  (cytoplasm)
   Genes: g.1725.peg.122

14. beta-D-Glucose 6-phosphate ketol-isomerase, EC 5.3.1.9
   beta-D-glucose 6-phosphate <-> D-Fructose 6-phosphate  (cytoplasm)
   Genes: g.1725.peg.122

15. Phosphofructokinase, EC 2.7.1.11
   ATP + D-Fructose 6-phosphate -> ADP + D-Fructose 1,6-bisphosphate + proton  (cytoplasm)
   Genes: 478801.5.846_22.peg

16. Fructose-Bisphosphate Aldolase, EC 4.1.2.13
   D-Fructose 1,6-bisphosphate <-> Dihydroxyacetone phosphate + Glyceraldehyde 3-phosphate  (cytoplasm)
   Genes: 478801.5.534_5.peg

17. Triose-Phosphate Isomerase, EC 5.3.1.1
   Dihydroxyacetone phosphate <-> Glyceraldehyde 3-phosphate  (cytoplasm)
   Genes: 478801.5.1251_45.peg

18. Glyceraldehyde-3-Phosphate Dehydrogenase, EC 1.2.1.12, 1.2.1.59
   Glyceraldehyde 3-phosphate + Nicotinamide adenine dinucleotide + hydrogenphosphate <-> 3-Phospho-D-glyceroyl phosphate + proton + Nicotinamide adenine dinucleotide - reduced  (cytoplasm)

19. Acylphosphatase, EC 3.6.1.7
   3-Phospho-D-glyceroyl phosphate + Water -> 3-Phospho-D-glycerate + proton + hydrogenphosphate  (cytoplasm)
   Genes: g.1725.peg.853

20. Phosphoglycerate Kinase, EC 2.7.2.3
   3-Phospho-D-glycerate + ATP <-> 3-Phospho-D-glyceroyl phosphate + ADP  (cytoplasm)
   Genes: 478801.5.1250_30.peg

21. Diphosphoglyceromutase, EC 5.4.2.4
   3-Phospho-D-glyceroyl phosphate <-> 2,3-bisphosphonato-D-glycerate(5-) + proton  (cytoplasm)
   Genes: g.1725.peg.2269 or g.1725.peg.2080

22. Phosphoglycerate Mutase, EC 5.4.2.1, 5.4.2.11, 5.4.2.12
   D-Glycerate 2-phosphate <-> 3-Phospho-D-glycerate  (cytoplasm)
   Genes: 478801.5.352_33.peg

23. Fructose-Bisphosphatase, EC 3.1.3.11
   D-Fructose 1,6-bisphosphate + Water -> D-Fructose 6-phosphate + hydrogenphosphate  (cytoplasm)
   Genes: 478801.5.1968_10.peg

24. Glucose-6-Phosphate Isomerase, EC 5.3.1.9
   D-Glucose 6-phosphate <-> D-Fructose 6-phosphate  (cytoplasm)
   Genes: 478801.5.1257_27.peg

25. Phosphoglucomutase, EC 5.4.2.2, 5.4.2.5, 5.4.2.8
   D-Glucose 1-phosphate <-> D-Glucose 6-phosphate  (cytoplasm)

26. Hexokinase (D-Glucose:ATP), EC 2.7.1.1, 2.7.1.2
   ATP + D-glucose -> ADP + D-Glucose 6-phosphate + proton  (cytoplasm)
   Genes: 478801.4.peg.389

27. Phosphofructokinase, EC 2.7.1.11
   ATP + D-Tagatose 6-phosphate -> ADP + proton + D-Tagatose 1,6-biphosphate  (cytoplasm)
   Genes: g.1725.peg.2119

28. D-Glyceraldehyde:NAD+ Oxidoreductase Ec:1.2.1.3
   D-Glyceraldehyde + Water + Nicotinamide adenine dinucleotide <-> D-glycerate + 2 proton + Nicotinamide adenine dinucleotide - reduced  (cytoplasm)
   Genes: g.1725.peg.1187 or g.1725.peg.2292 or g.1725.peg.997

Genes: g.1725.peg.929, g.1725.peg.617, g.1725.peg.853, g.1725.peg.1337, g.1725.peg.1394, g.1725.peg.2428, g.1725.peg.997, g.1725.peg.2292, g.1725.peg.1187, g.1725.peg.2269, g.1725.peg.2080, 478801.5.659_3.peg, 478801.5.534_5.peg, 478801.5.1968_10.peg, g.1725.peg.122, g.1725.peg.828, 478801.4.peg.796, 478801.4.peg.389, g.1725.peg.1328, g.1725.peg.1724, g.1725.peg.867, g.1725.peg.2041, g.1725.peg.2519, 478801.5.846_22.peg, g.1725.peg.2119, 478801.5.1257_27.peg, 478801.5.1250_30.peg, 478801.5.352_33.peg, g.1725.peg.235, g.1725.peg.1203, 478801.5.1231_36.peg, 478801.5.1251_45.peg

Subsystem: Glycolysis/gluconeogenesis